One subsystem of 645463.3.PATRIC.KEGGprot.bhi (csbl/cdifficile_diet_interactions), a genome-scale metabolic model of an organism or community that the file does not name: 8 reactions and 8 genes.
The model file names no subsystems; reactions are grouped by the subsystem or pathway that their identifiers have in BiGG, VMH, KEGG or MetaCyc, so a group may be only a fragment of its pathway.
The model names genes by KEGG entries, such as cdf:CD630_15340. These are probably homologs, not this organism's own genes.

1. (5-Glutamyl)-peptide:amino-acid 5-glutamyltransferase, EC 2.3.2.2
   R-S-Glutathione + H2O <-> R-S-Cysteinylglycine + L-Glutamate  (cytosol)
   Genes: cdf:CD630_15340

2. Glutathione Gamma-Glutamylaminopeptidase, EC 2.3.2.2, 3.4.19.13
   H2O + GSH <-> L-Glutamate + Cys-Gly  (cytosol)
   Genes: cdf:CD630_15340

3. Glutathione:L-Amino-Acid 5-Glutamyltransferase, EC 2.3.2.2
   L-Amino acid + GSH <-> (5-L-Glutamyl)-L-amino acid + Cys-Gly  (cytosol)
   Genes: cdf:CD630_15340

4. L-cysteinylglycine dipeptidase, EC 3.4.11.1, 3.4.11.2, 3.4.11.23
   H2O + Cys-Gly <-> Glycine + L-Cysteine  (cytosol)
   Genes: cdc:CD196_1162 or fla:SY85_08705 or ise:JBKA6_1364 or cdf:CD630_07080

5. Cytosol Aminopeptidase, EC 3.4.11.1, 3.4.11.2, 3.4.11.23
   H2O + R-S-Cysteinylglycine <-> R-S-Alanine + Glycine  (cytosol)
   Genes: cdc:CD196_1162 or fla:SY85_08705 or ise:JBKA6_1364 or cdf:CD630_07080

6. S-adenosylmethioninamine:cadaverine 3-aminopropyltransferase, EC 2.5.1.16
   Cadaverine + S-Adenosylmethioninamine <-> Aminopropylcadaverine + H+ + 5-Methylthioadenosine  (cytosol)
   Genes: cdf:CD630_08900

7. Glutathione Reductase (Nadph), EC 1.6.4.2, 1.8.1.7
   Oxidized glutathione + NADPH + H+ <-> NADP + 2 GSH  (cytosol)
   Genes: llm:llmg_2331

8. GLUTATHIONE PEROXIDASE 6, EC 1.11.1.9
   H2O2 + 2 GSH -> 2 H2O + Oxidized glutathione  (cytosol)
   Genes: hyh:D3Y59_01250

Genes: cdf:CD630_15340, cdc:CD196_1162, fla:SY85_08705, ise:JBKA6_1364, cdf:CD630_07080, llm:llmg_2331, cdf:CD630_08900, hyh:D3Y59_01250

Subsystem: Glutathione metabolism